AGORA2 Streptococcus dysgalactiae subsp equisimilis RE378: Methionine and cysteine metabolism
Organism: Streptococcus dysgalactiae subsp equisimilis RE378
17 reactions and 24 genes.

1. Adenosylhomocysteinase (AHC), EC 3.3.1.1
   S-Adenosyl-L-homocysteine + H2O ⇌ Adenosine + L-homocysteine  (cytosol)
   Genes: GGS_RS01895 or WP_015017419.1 or WP_015017368.1

2. Cystathionine Beta-Synthase (CYSTS), EC 4.2.1.22
   L-homocysteine + L-serine → L-cystathionine + H2O  (cytosol)
   Genes: 617121.3.1640_5.peg

3. cystathionine b-lyase (CYSTL), EC 4.4.1.8
   L-cystathionine + H2O → L-homocysteine + Ammonium + Pyruvate  (cytosol)
   Genes: 617121.3.1243_18.peg or 617121.3.2015_18.peg or 617121.3.2016_18.peg

4. 3-sulfolactate bisulfite-lyase (SLBSL)
   3-Sulfolactate ⇌ H+ + Pyruvate + Sulfite  (cytosol)
   Genes: WP_003049924.1 or GGS_RS02730

5. cysteine synthase (Thiosulfate) (CYSS3r), EC 2.5.1.47
   O-Acetyl-L-serine + Reduced thioredoxin + thiosulfate(2-) ⇌ Acetate + L-cysteine + H+ + Sulfite + Oxidized thioredoxin  (cytosol)
   Genes: GGS_RS08010

6. Cysteine Desulfhydrase (CYSDS), EC 4.4.1.1
   L-cysteine + H2O → Hydrogen sulfide + Ammonium + Pyruvate  (cytosol)
   Genes: GGS_RS06135 or I6H74_RS07950 [WP_012767138.1]

7. cysteine synthase (CYSS), EC 2.5.1.47
   O-Acetyl-L-serine + Hydrogen sulfide → Acetate + L-cysteine + H+  (cytosol)
   Genes: 617121.3.1640_5.peg

8. 3-Mercaptopyruvate:Cyanide Sulfurtransferase (HMR_6515), EC 2.8.1.2
   3-mercaptopyruvate + Sulfite → Pyruvate + thiosulfate(2-)  (cytosol)
   Genes: GGS_RS01935

9. L-methionine-S-oxide reductase, reversible (METSOXR1r), EC 1.8.4.13, 1.8.4.14
   L-Methionine Sulfoxide + Reduced thioredoxin ⇌ H2O + L-methionine + Oxidized thioredoxin  (cytosol)
   Genes: GGS_RS07480 or GGS_RS02545

10. Methionine Adenosyltransferase (METAT), EC 2.5.1.6
   ATP + H2O + L-methionine → S-Adenosyl-L-methionine + phosphate + Diphosphate  (cytosol)
   Genes: GGS_RS06770

11. S-adenosyl-L-methionine:S-adenosyl-L-methionine 3-amino-3-carboxypropyltransferase (AMTH3A3CPT)
   3 S-Adenosyl-L-methionine ⇌ 3 5-Methylthioadenosine + 4 H+ + Nicotianamine  (cytosol)
   Genes: GGS_RS08010

12. S-adenosylhomocysteine nucleosidase reversible (AHCYSNS_r), EC 3.2.2.9
   S-Adenosyl-L-homocysteine + H2O ⇌ Adenine + S-Ribosyl-L-homocysteine  (cytosol)
   Genes: GGS_RS02475 and GGS_RS02475

13. S-ribosylhomocysteine cleavage enzyme (RHCCE), EC 4.4.1.21
   S-Ribosyl-L-homocysteine → 4,5-dihydroxy-2,3-pentanedione + L-homocysteine  (cytosol)
   Genes: WP_015017302.1 or GGS_RS08110

14. 3-Mercaptolactate:NAD+ Oxidoreductase (MCLOR), EC 1.1.1.27
   3-Mercaptolactate + NAD+ ⇌ H+ + 3-mercaptopyruvate + NADH  (cytosol)
   Genes: GGS_RS04635 or I6H74_RS06495 [WP_003050541.1]

15. 3-Mercaptopyruvate Sulfurtransferase (MCPST), EC 2.8.1.2
   hydrogen cyanide + 3-mercaptopyruvate → H+ + Pyruvate + thiocyanate  (cytosol)
   Genes: GGS_RS01935

16. Serine acetyltransferase (EC 2.3.1.30) (SERATi)
   Acetyl-CoA + L-serine → O-Acetyl-L-serine + CoA  (cytosol)
   Genes: 617121.3.223_1.peg

17. L-Serine Ammonia-Lyase Ec:4.3.1.17 (r0060)
   L-serine → Ammonium + Pyruvate  (cytosol)
   Genes: GGS_RS10295 and GGS_RS10300

Genes: GGS_RS01895, WP_015017419.1, WP_015017368.1, GGS_RS02475, GGS_RS08010, GGS_RS06135, I6H74_RS07950, 617121.3.1640_5.peg, 617121.3.1243_18.peg, 617121.3.2015_18.peg, 617121.3.2016_18.peg, GGS_RS01935, GGS_RS04635, I6H74_RS06495, GGS_RS06770, GGS_RS07480, GGS_RS02545, WP_015017302.1, GGS_RS08110, 617121.3.223_1.peg, WP_003049924.1, GGS_RS02730, GGS_RS10295, GGS_RS10300